# Glyoxylate and dicarboxylate metabolism - Sphingopyxis sp. QXT-31
KEGG pathway sphq00630
Organism: Sphingopyxis sp. QXT-31 (Prokaryotes > Bacteria > Alphaproteobacteria > Sphingopyxis)
Genes are placed on KEGG's reference pathway by orthology. The organism may not use every step.
Class: Metabolism > Carbohydrate metabolism

Glyoxylate cycle (module M00012, complete in this genome)
Step 1: Acetyl-CoA + Oxaloacetate <=> Citrate. Citrate + CoA <=> Acetyl-CoA + H2O + Oxaloacetate (R00351, EC 2.3.3.1). Catalysed by citrate synthase: BWQ93_07760.
Step 2: Citrate <=> cis-Aconitate. Citrate <=> cis-Aconitate + H2O (R01325, EC 4.2.1.3). Catalysed by aconitate hydratase A / 2-methylisocitrate dehydratase: BWQ93_18460.
Step 3: cis-Aconitate <=> Isocitrate. Isocitrate <=> cis-Aconitate + H2O (R01900, EC 4.2.1.3). Catalysed by aconitate hydratase A / 2-methylisocitrate dehydratase: BWQ93_18460.
Step 4: Isocitrate => Glyoxylate. Isocitrate <=> Succinate + Glyoxylate (R00479, EC 4.1.3.1). Catalysed by isocitrate/methylisocitrate lyase: BWQ93_04355.
Step 5: Acetyl-CoA + Glyoxylate => (S)-Malate. (S)-Malate + CoA <=> Acetyl-CoA + H2O + Glyoxylate (R00472, EC 2.3.3.9). Catalysed by malate synthase: BWQ93_00235. Alternatively: L-Malyl-CoA <=> Acetyl-CoA + Glyoxylate (R00473). No gene is listed for this reaction. Then: L-Malyl-CoA + H2O <=> (S)-Malate + CoA (R10612, EC 3.1.2.30). Catalysed by (3S)-malyl-CoA thioesterase: BWQ93_11140.
Step 6: (S)-Malate <=> Oxaloacetate. (S)-Malate + NAD+ <=> Oxaloacetate + NADH + H+ (R00342, EC 1.1.1.37). Catalysed by malate dehydrogenase: BWQ93_11265.

Propanoyl-CoA metabolism, propanoyl-CoA => succinyl-CoA (module M00741, complete in this genome)
Step 1: Propanoyl-CoA => (S)-Methylmalonyl-CoA. ATP + Propanoyl-CoA + HCO3- <=> ADP + Orthophosphate + (S)-Methylmalonyl-CoA (R01859, EC 6.4.1.3). Catalysed by propionyl-CoA carboxylase alpha subunit: BWQ93_07335; propionyl-CoA carboxylase beta subunit: BWQ93_07380.
Step 2: (S)-Methylmalonyl-CoA => (R)-Methylmalonyl-CoA. (R)-Methylmalonyl-CoA <=> (S)-Methylmalonyl-CoA (R02765, EC 5.1.99.1). Catalysed by methylmalonyl-CoA/ethylmalonyl-CoA epimerase: BWQ93_07370.
Step 3: (R)-Methylmalonyl-CoA <=> Succinyl-CoA (R00833, EC 5.4.99.2). Catalysed by methylmalonyl-CoA mutase: BWQ93_07360.

Ethylmalonyl pathway (module M00373, partly present)
Step 1: Acetyl-CoA => Acetoacetyl-CoA. 2 Acetyl-CoA <=> CoA + Acetoacetyl-CoA (R00238, EC 2.3.1.9). Catalysed by acetyl-CoA C-acetyltransferase: BWQ93_03765, BWQ93_07195, BWQ93_08500, BWQ93_08505, BWQ93_10835, BWQ93_10920, BWQ93_19065.
Step 2: Acetoacetyl-CoA => (R)-3-Hydroxybutanoyl-CoA. (R)-3-Hydroxybutanoyl-CoA + NADP+ <=> Acetoacetyl-CoA + NADPH + H+ (R01977, EC 1.1.1.36). Catalysed by acetoacetyl-CoA reductase: BWQ93_17925.
Step 3: (R)-3-Hydroxybutanoyl-CoA => Crotonoyl-CoA. Reaction R03027. No gene is listed for this step.
Step 4: Crotonoyl-CoA => (2S)-Ethylmalonyl-CoA. Reaction R09291. No gene is listed for this step.
Step 5: (2S)-Ethylmalonyl-CoA <=> (2R)-Ethylmalonyl-CoA (R09979, EC 5.1.99.1). Catalysed by methylmalonyl-CoA/ethylmalonyl-CoA epimerase: BWQ93_07370.
Step 6: (2R)-Ethylmalonyl-CoA => (2S)-Methylsuccinyl-CoA. Reaction R09292. No gene is listed for this step.
Step 7: (2S)-Methylsuccinyl-CoA => 2-Methylfumaryl-CoA. (2S)-Methylsuccinyl-CoA + Electron-transferring flavoprotein <=> 2-Methylfumaryl-CoA + Reduced electron-transferring flavoprotein (R09293, EC 1.3.8.12). Catalysed by (2S)-methylsuccinyl-CoA dehydrogenase: BWQ93_00925.
Step 8: 2-Methylfumaryl-CoA => L-erythro-3-Methylmalyl-CoA. Reaction R05076. No gene is listed for this step.
Step 9: L-erythro-3-Methylmalyl-CoA => Propanoyl-CoA + Glyoxylate. Reaction R00934. No gene is listed for this step.
Step 10: Glyoxylate <=> L-Malyl-CoA. Reaction R00473. No gene is listed for this step.
Step 11: L-Malyl-CoA => (S)-Malate. Reaction R10612 (BWQ93_11140), as in step 5 of module M00012.
Step 12: From the product of step 9: Propanoyl-CoA => (S)-Methylmalonyl-CoA. Reaction R01859 (BWQ93_07335, BWQ93_07380), as in step 1 of module M00741.
Step 13: (S)-Methylmalonyl-CoA => (R)-Methylmalonyl-CoA. Reaction R02765 (BWQ93_07370), as in step 2 of module M00741.
Step 14: (R)-Methylmalonyl-CoA => Succinyl-CoA. Reaction R00833 (BWQ93_07360), as in step 3 of module M00741.

Further reactions
* 2-Phosphoglycolate => Glycolate. 2-Phosphoglycolate + H2O <=> Glycolate + Orthophosphate (R01334, EC 3.1.3.18). Catalysed by phosphoglycolate phosphatase: BWQ93_04590.
* Hydrogen peroxide => Oxygen. 2 Hydrogen peroxide <=> Oxygen + 2 H2O (R00009, EC 1.11.1.6). Catalysed by catalase: BWQ93_17060.
* Glycine => L-Serine. 5,10-Methylenetetrahydrofolate + Glycine + H2O <=> Tetrahydrofolate + L-Serine (R00945, EC 2.1.2.1). Catalysed by glycine hydroxymethyltransferase: glyA (BWQ93_03940).
* Hydroxypyruvate => D-Glycerate. D-Glycerate + NAD+ <=> Hydroxypyruvate + NADH + H+ (R01388, EC 1.1.1.26). Catalysed by glyoxylate reductase: BWQ93_03745.
* Glycine => Ammonia. Glycine + Tetrahydrofolate + NAD+ <=> 5,10-Methylenetetrahydrofolate + Ammonia + CO2 + NADH + H+ (R01221, EC 1.4.1.27). Catalysed by glycine cleavage system P protein (glycine dehydrogenase) subunit 1: BWQ93_00585; glycine cleavage system P protein (glycine dehydrogenase) subunit 2: BWQ93_00590; dihydrolipoyl dehydrogenase: BWQ93_07245, BWQ93_11230; glycine cleavage system T protein (aminomethyltransferase): BWQ93_00575; glycine cleavage system H protein: BWQ93_00580.
* Glycolate <=> Glyoxylate. Glycolate + NAD+ <=> Glyoxylate + NADH + H+ (R00717, EC 1.1.1.26). Catalysed by glyoxylate reductase: BWQ93_03745.
* L-Glutamate => L-Glutamine. ATP + L-Glutamate + Ammonia <=> ADP + Orthophosphate + L-Glutamine (R00253, EC 6.3.1.2). Catalysed by glutamine synthetase: BWQ93_13045.
* Acetate => Acetyl-CoA. ATP + Acetate + CoA <=> AMP + Diphosphate + Acetyl-CoA (R00235, EC 6.2.1.1). Catalysed by acetyl-CoA synthetase: BWQ93_10930.
* 4-Hydroxy-2-oxoglutarate <=> Pyruvate + Glyoxylate (R00470, EC 4.1.3.42). Catalysed by 2-dehydro-3-deoxyphosphogluconate aldolase / (4S)-4-hydroxy-2-oxoglutarate aldolase: BWQ93_19010.
* N-Formylderivatives => Formate. N-Formyl-L-glutamate + H2O <=> Formate + L-Glutamate (R00525, EC 3.5.1.68). Catalysed by N-formylglutamate deformylase: BWQ93_04800.
* N-Formylderivatives => Formate. 10-Formyltetrahydrofolate + H2O <=> Formate + Tetrahydrofolate (R00944, EC 3.5.1.10). Catalysed by formyltetrahydrofolate deformylase: BWQ93_02370, BWQ93_12160.

Modules complete in this genome
* Glyoxylate cycle (M00012)
* Propanoyl-CoA metabolism, propanoyl-CoA => succinyl-CoA (M00741)
* Glycine cleavage system (M00621)
